A KEGG organism pathway
Organism: Sporosarcina sp. ANT_H38 (Prokaryotes > Bacteria > Bacilli > Sporosarcina)
Genes are placed on KEGG's reference pathway by orthology. The organism may not use every step.
Only part of this genome's gene assignments is listed here.

Genes
ligA (GGGNBK_20825): DNA ligase (NAD+) [K01972; EC 6.5.1.2]
polA (GGGNBK_15645): DNA polymerase I [K02335; EC 2.7.7.7]
helD (GGGNBK_17150): ATP-dependent DNA helicase UvrD/PcrA/SRS2 [K03657; EC 5.6.2.4]
uvrD (GGGNBK_17670): ATP-dependent DNA helicase UvrD/PcrA/SRS2 [K03657; EC 5.6.2.4]
pcrA (GGGNBK_20830): ATP-dependent DNA helicase UvrD/PcrA/SRS2 [K03657; EC 5.6.2.4]
uvrA (GGGNBK_19940): excinuclease ABC subunit A [K03701]
uvrB (GGGNBK_19945): excinuclease ABC subunit B [K03702]
uvrC (GGGNBK_15175): excinuclease ABC subunit C [K03703]
mfd (GGGNBK_01645): transcription-repair coupling factor (superfamily II helicase) [K03723; EC 5.6.2.4]

This pathway is Nucleotide excision repair - Sporosarcina sp. ANT_H38.
KEGG pathway spoh03420
Class: Genetic Information Processing > Replication and repair
